One subsystem of Path2Models BMID000000142701, a genome-scale metabolic model of Listeria monocytogenes SLCC2376: 3 reactions and 1 gene.
The model assigns no subsystems; reactions are grouped by the KEGG pathway of their KEGG reaction, so a group may be only a fragment of its pathway. Arrows are two-way because the pipeline did not curate directions.

- D-argininium(1+) + a 2-oxocarboxylate ⇌ 5-guanidino-2-oxopentanoate + a D-amino acid in the intracellular. D-Arginine:2-oxoglutarate aminotransferase (EC 2.6.1.21), encoded by LMOSLCC2376_1577.
- D-ornithinium(1+) + a 2-oxocarboxylate ⇌ 5-amino-2-oxopentanoic acid zwitterion + a D-amino acid in the intracellular. D-Ornithine:2-oxoglutarate aminotransferase (EC 2.6.1.21), encoded by LMOSLCC2376_1577.
- NH4(+) + 5-amino-2-oxopentanoic acid zwitterion + hydrogen peroxide ⇌ D-ornithinium(1+) + H2O + dioxygen in the intracellular. D-Ornithine:oxygen oxidoreductase (deaminating) (EC 1.4.3.3), encoded by LMOSLCC2376_1577.

Subsystem: D-Arginine and D-ornithine metabolism